One subsystem of Enterobacter-Hormaechei (paromita98/RECONSTRUCTION-OF-GENOME-SCALE-METABOLIC-MODEL), a genome-scale metabolic model of Enterobacter hormaechei: 13 reactions and 4 genes.

1. S-adenosyl-L-methionine:3-hexaprenyl-4,5-dihydroxylate O-methyltransferase, EC 2.1.1.114
   S-Adenosyl-L-methionine + 3-Hexaprenyl-4,5-dihydroxybenzoate <=> H+ + S-Adenosyl-homocysteine + 3-Hexaprenyl-4-hydroxy-5-methoxybenzoate  (cytosol)
   Genes: NZ_CP035385_1_3244490_3245215
   KEGG R04711; MetaNetX MNXR94862

2. S-adenosyl-L-methionine:2-nonaprenyl-3-methyl-5-hydroxy-6-methoxy-1,4-benzoquinone 3-O-methyltransferase, EC 2.1.1.64
   S-Adenosyl-L-methionine + 3-Demethylubiquinone-9 <=> S-Adenosyl-homocysteine + Ubiquinone-9  (cytosol)
   Genes: NZ_CP035385_1_3244493_3245200
   KEGG R07235; MetaNetX MNXR110921

3. 5-demethylubiquinone-8 methyltransferase, EC 2.1.1.64
   S-Adenosyl-L-methionine + 2-Octaprenyl-3-methyl-5-hydroxy-6-methoxy-1,4-benzoquinol <=> H+ + S-Adenosyl-homocysteine + Ubiquinol-8  (cytosol)
   Genes: NZ_CP035385_1_3244493_3245200
   MetaNetX MNXR97527

4. 3-demethylubiquinone-9 3-o-methyltransferase, EC 2.1.1.64
   S-Adenosyl-L-methionine + 2-Octaprenyl-3-methyl-5-hydroxy-6-methoxy-1,4-benzoquinone <=> H+ + S-Adenosyl-homocysteine + Ubiquinone-8  (cytosol)
   Genes: NZ_CP035385_1_3244493_3245200
   KEGG R05614; MetaNetX MNXR109714

5. S-adenosyl-L-methionine:2-hexaprenyl-3-methyl-5-hydroxy-6-methoxy-1,4-benzoquinone 3-O-methyltransferase, EC 2.1.1.114
   S-Adenosyl-L-methionine + 2-Hexaprenyl-3-methyl-5-hydroxy-6-methoxy-1,4-benzoquinone <=> S-Adenosyl-homocysteine + Ubiquinone-6  (cytosol)
   Genes: NZ_CP035385_1_3244490_3245215
   KEGG R02175; MetaNetX MNXR107349

6. S-adenosyl-L-methionine:3-Polyprenyl-4,5-dihydroxylate5-O-methyltransferase, EC 2.1.1.114
   S-Adenosyl-L-methionine + 3-Polyprenyl-4,5-dihydroxybenzoate <=> H+ + S-Adenosyl-homocysteine + 3-Polyprenyl-4-hydroxy-5-methoxybenzoate  (cytosol)
   Genes: NZ_CP035385_1_3244490_3245215

7. R08781, EC 2.1.1.64
   S-Adenosyl-L-methionine + 2-Polyprenyl-3-methyl-5-hydroxy-6-methoxy-1,4-benzoquinone <=> H+ + S-Adenosyl-homocysteine + Q  (cytosol)
   Genes: NZ_CP035385_1_3244493_3245200

8. rxn03391, EC 2.1.1.201
   S-Adenosyl-L-methionine + 2-Hexaprenyl-6-methoxy-1,4-benzoquinone => H+ + S-Adenosyl-homocysteine + 2-Hexaprenyl-3-methyl-6-methoxy-1,4-benzoquinone  (cytosol)
   Genes: NZ_CP035385_1_210715_211467
   KEGG R04983; MetaNetX MNXR109269

9. rxn03397_c0, EC 2.1.1.201
   S-Adenosyl-L-methionine + 2-Octaprenyl-6-methoxy-1,4-benzoquinone => H+ + S-Adenosyl-homocysteine + 2-Octaprenyl-3-methyl-6-methoxy-1,4-benzoquinone  (cytosol)
   Genes: NZ_CP035385_1_210715_211467
   KEGG R04990; MetaNetX MNXR105158

10. rxn03894, EC 2.5.1.39
   4-Hydroxybenzoate + all-trans-Hexaprenyl diphosphate => PPi + H+ + 3-Hexaprenyl-4-hydroxybenzoate  (cytosol)
   Genes: NZ_CP035385_1_312536_313396
   KEGG R05616; MetaNetX MNXR100569

11. solanesyl-diphosphate:4-hydroxybenzoate nonaprenyltransferase, EC 2.5.1.39
   4-Hydroxybenzoate + Solanesyl diphosphate => PPi + H+ + Nonaprenyl-4-hydroxybenzoate  (cytosol)
   Genes: NZ_CP035385_1_312536_313396
   KEGG R07273; MetaNetX MNXR110956

12. 2-Octaprenyl-6-methoxy-benzoquinol methylase, EC 2.1.1.201
   S-Adenosyl-L-methionine + 2-Octaprenyl-6-methoxy-1,4-benzoquinol => H+ + S-Adenosyl-homocysteine + 2-Octaprenyl3-methyl-6-methoxy- 1,4-benzoquinol  (cytosol)
   Genes: NZ_CP035385_1_210715_211467

13. R08774, EC 2.1.1.201
   S-Adenosyl-L-methionine + 2-Polyprenyl-6-methoxy-1,4-benzoquinone => H+ + S-Adenosyl-homocysteine + 2-Polyprenyl-3-methyl-6-methoxy-1,4-benzoquinone  (cytosol)
   Genes: NZ_CP035385_1_210715_211467

Genes: NZ_CP035385_1_3244490_3245215, NZ_CP035385_1_210715_211467, NZ_CP035385_1_312536_313396, NZ_CP035385_1_3244493_3245200

Subsystem: ubiquinol-7 biosynthesis (eukaryotic)